SRR9206195.asm1 (Gibbons-Lab/2021_microbiome_course_data): Nucleotide Metabolism
Organism: an organism or community that the file does not name
46 reactions and 18 genes.
The model file names no subsystems; reactions are grouped by the subsystem or pathway that their identifiers have in BiGG, VMH, KEGG or MetaCyc, so a group may be only a fragment of its pathway.

1. Adenylate kinase (Inorganic triphosphate), EC 2.7.4.3
   AMP + Inorganic triphosphate <=> ADP + Diphosphate  (cytosol)
   Genes: k141_66_334

2. Adenylate kinase (Inorganic triphosphate)
   AMP + Inorganic triphosphate <=> ADP + Diphosphate  (cytosol)
   Genes: k141_66_334

3. NCAIR synthetase and NCAIR mutase
   5-amino-1-(5-phospho-D-ribosyl)imidazole + ATP + Bicarbonate => 5-amino-1-(5-phospho-D-ribosyl)imidazole-4-carboxylate + ADP + H+ + Phosphate  (cytosol)
   Genes: k141_18_21 and k141_18_22

4. Aspartate carbamoyltransferase
   L-Aspartate + Carbamoyl phosphate => N-Carbamoyl-L-aspartate + H+ + Phosphate  (cytosol)
   Genes: k141_7_3

5. DTTP cytidine 5'-phosphotransferase
   Cytidine + DTTP <=> CMP + DTDP + H+  (cytosol)
   Genes: k141_53_32

6. CMP deaminase, EC 3.5.4.12
   CMP + H2O + H+ => Ammonium + UMP  (cytosol)
   Genes: k141_65_58

7. CTP synthase  NH3, EC 6.3.4.2
   ATP + Ammonium + UTP => ADP + CTP + 2 H+ + Phosphate  (cytosol)
   Genes: k141_16_67

8. Cytidine kinase (ATP)
   ATP + Cytidine => ADP + CMP + H+  (cytosol)
   Genes: k141_53_32

9. Cytidine kinase (GTP)
   Cytidine + GTP => CMP + GDP + H+  (cytosol)
   Genes: k141_53_32

10. Cytidylate kinase (dCMP,dGTP)
   Cytidine + DGTP <=> CMP + DGDP + H+  (cytosol)
   Genes: k141_53_32

11. DATP cytidine 5'-phosphotransferase
   Cytidine + DATP => CMP + DADP + H+  (cytosol)
   Genes: k141_53_32

12. Deoxyadenosine kinase
   ATP + Deoxyadenosine => ADP + DAMP + H+  (cytosol)
   Genes: k141_16_38

13. DATP uridine 5'-phosphotransferase
   DATP + Uridine => DADP + UMP + H+  (cytosol)
   Genes: k141_53_32

14. DCTP cytidine 5'-phosphotransferase
   Cytidine + DCTP => CMP + DCDP + H+  (cytosol)
   Genes: k141_53_32

15. ATP deoxyguanosine 5'-phosphotransferase
   ATP + Deoxyguanosine => ADP + DGMP + H+  (cytosol)
   Genes: k141_16_38

16. DGTP uridine 5'-phosphotransferase
   DGTP + Uridine => DGDP + UMP + H+  (cytosol)
   Genes: k141_53_32

17. Dihydoorotic acid dehydrogenase NAD
   (S)-Dihydroorotate + NAD+ => H+ + NADH + Orotate  (cytosol)
   Genes: k141_0_171 or (k141_7_8 and k141_7_9)

18. DTTP uridine 5'-phosphotransferase
   DTTP + Uridine => DTDP + UMP + H+  (cytosol)
   Genes: k141_53_32

19. DUTP cytidine 5'-phosphotransferase
   Cytidine + DUTP => CMP + DUDP + H+  (cytosol)
   Genes: k141_53_32

20. DUTP uridine 5'-phosphotransferase
   DUTP + Uridine => DUDP + UMP + H+  (cytosol)
   Genes: k141_53_32

21. Glutamyl-tRNA synthetase
   ATP + L-Glutamate + TRNA (Glu) => AMP + L-Glutamyl-tRNA(Glu) + Diphosphate  (cytosol)
   Genes: k141_35_35

22. 5-Methylcytosine aminohydrolase, EC 3.5.4.1
   5-Methylcytosine + H2O + H+ => Ammonium + Thymine  (cytosol)
   Genes: k141_63_35

23. Nucleoside triphosphate pyrophosphorylase (ditp)
   DITP(4-) + H2O => DIMP C10H12N4O7P + Diphosphate + H+  (cytosol)
   Genes: k141_50_375

24. Nucleoside triphosphate pyrophosphorylase (xtp)
   H2O + XTP => Diphosphate + Xanthosine 5'-phosphate + H+  (cytosol)
   Genes: k141_50_375

25. Nucleoside triphosphate pyrophosphorylase (dgtp)
   DGTP + H2O => DGMP + Diphosphate + H+  (cytosol)
   Genes: k141_50_375

26. Nucleoside triphosphate pyrophosphorylase (gtp)
   GTP + H2O => GMP + Diphosphate + H+  (cytosol)
   Genes: k141_50_375

27. Nucleoside triphosphate pyrophosphorylase (utp)
   H2O + UTP => Diphosphate + UMP + H+  (cytosol)
   Genes: k141_50_375

28. Nucleoside triphosphate pyrophosphorylase (itp)
   H2O + ITP => IMP + Diphosphate + H+  (cytosol)
   Genes: k141_50_375

29. Purine-nucleoside phosphorylase (Adenosine)
   Adenosine + Phosphate <=> Adenine + Alpha-D-Ribose 1-phosphate  (cytosol)
   Genes: k141_33_23

30. Purine-nucleoside phosphorylase (Deoxyadenosine)
   Deoxyadenosine + Phosphate <=> 2-Deoxy-D-ribose 1-phosphate + Adenine  (cytosol)
   Genes: k141_33_23

31. Deoxyuridine phosphorylase
   Deoxyuridine + Phosphate <=> 2-Deoxy-D-ribose 1-phosphate + Uracil  (cytosol)
   Genes: k141_33_23

32. Purine-nucleoside phosphorylase (Deoxyguanosine)
   Deoxyguanosine + Phosphate <=> 2-Deoxy-D-ribose 1-phosphate + Guanine  (cytosol)
   Genes: k141_33_23

33. Purine-nucleoside phosphorylase (Deoxyinosine)
   Deoxyinosine + Phosphate <=> 2-Deoxy-D-ribose 1-phosphate + Hypoxanthine  (cytosol)
   Genes: k141_33_23

34. Purine-nucleoside phosphorylase (Inosine)
   Inosine + Phosphate <=> Hypoxanthine + Alpha-D-Ribose 1-phosphate  (cytosol)
   Genes: k141_33_23

35. Purine-nucleoside phosphorylase (Xanthosine)
   Phosphate + Xanthosine <=> Alpha-D-Ribose 1-phosphate + Xanthine  (cytosol)
   Genes: k141_33_23

36. Purine-nucleoside phosphorylase (Guanosine)
   Guanosine + Phosphate => Guanine + Alpha-D-Ribose 1-phosphate  (cytosol)
   Genes: k141_33_23

37. Thymidine kinase (ATP:thymidine)
   ATP + Thymidine => ADP + DTMP + H+  (cytosol)
   Genes: k141_66_98

38. UTP cytidine 5'-phosphotransferase
   Cytidine + UTP => CMP + UDP + H+  (cytosol)
   Genes: k141_53_32

39. DCTP uridine 5'-phosphotransferase
   DCTP + Uridine => DCDP + UMP + H+  (cytosol)
   Genes: k141_53_32

40. UTP uridine 5'-phosphotransferase
   Uridine + UTP => UDP + UMP + H+  (cytosol)
   Genes: k141_53_32

41. Uridine kinase (ATP:Uridine)
   ATP + Uridine => ADP + UMP + H+  (cytosol)
   Genes: k141_53_32

42. Uridine kinase (GTP:Uridine)
   GTP + Uridine => GDP + UMP + H+  (cytosol)
   Genes: k141_53_32

43. Uridine kinase (ITP:Uridine)
   ITP + Uridine => IDP + UMP + H+  (cytosol)
   Genes: k141_53_32

44. ITP cytidine 5'-phosphotransferase
   Cytidine + ITP => CMP + IDP + H+  (cytosol)
   Genes: k141_66_43

45. Deoxyuridine kinase (ATP:Deoxyuridine)
   ATP + Deoxyuridine => ADP + DUMP + H+  (cytosol)
   Genes: k141_66_98

46. 5'-nucleotidase (dUMP)
   DUMP + H2O => Deoxyuridine + Phosphate  (cytosol)
   Genes: k141_66_327 or k141_66_98

Genes: k141_66_334, k141_18_21, k141_18_22, k141_7_3, k141_53_32, k141_65_58, k141_16_67, k141_16_38, k141_0_171, k141_7_8, k141_7_9, k141_66_98, k141_33_23, k141_35_35, k141_63_35, k141_66_327, k141_50_375, k141_66_43